Generated by homology with MetaCyc database (JunGeng/Microbiota-D3): bile acids degradation
Organism: Methanosphaera stadtmanae DSM 3091
5 reactions and 2 genes.

1. glycocholate hydrolase (CHOLOYLGLYCINE-HYDROLASE-RXN), EC 3.5.1.24
   glycocholate + H2O -> cholate + glycine  (system)
   Genes: bsh

2. 12alpha-hydroxy-3-oxochol-4,6-dien-24-oyl-CoA 6-reductase (BADEL6OXRED-RXN), EC 1.3.1.114
   12alpha-hydroxy-3-oxochol-4,6-dien-24-oyl-CoA + NADH + H+ -> 12alpha-hydroxy-3-oxochol-4-en-24-oyl-CoA + NAD+  (system)
   Genes: MSP_RS00460

3. 12alpha-hydroxy-3-oxochol-4-en-24-oyl-CoA 4-reductase (BADEL4OXRED-RXN), EC 1.3.1.114
   12alpha-hydroxy-3-oxochol-4-en-24-oyl-CoA + NADH + H+ -> 12alpha-hydroxy-3-oxocholan-24-oyl-CoA + NAD+  (system)
   Genes: MSP_RS00460

4. 3-oxochol-4,6-dien-24-oyl-CoA 6-reductase (RXN-17402), EC 1.3.1.114
   3-oxochol-4,6-dien-24-oyl-CoA + NADH + H+ -> 3-oxochol-4-en-24-oyl-CoA + NAD+  (system)
   Genes: MSP_RS00460

5. 3-oxochol-4-en-24-oyl-CoA 4-reductase (RXN-17403), EC 1.3.1.114
   3-oxochol-4-en-24-oyl-CoA + NADH + H+ -> 3-oxocholan-24-oyl-CoA + NAD+  (system)
   Genes: MSP_RS00460

Genes: bsh, MSP_RS00460